Lipopolysaccharide Biosynthesis / Recycling in Deinococcus geothermalis DSM 11300
Subsystem of KBase model GCF_000196275.1, a genome-scale metabolic model of Deinococcus geothermalis DSM 11300. It holds 10 reactions.
The model file names no subsystems; reactions are grouped by the subsystem or pathway that their identifiers have in BiGG, VMH, KEGG or MetaCyc, so a group may be only a fragment of its pathway.

- ATP + heptosyl-heptosyl-kdo2-lipidA => ADP + 4 H+ + phospho-heptosyl-heptosyl-kdo2-lipidA in the cytosol. LPS heptose kinase I (LPS core synthesis), no gene assigned.
- ADP-L-glycero-D-manno-heptose + phospho-heptosyl-heptosyl-kdo2-lipidA => ADP + heptosyl-phospho-heptosyl-heptosyl-kdo2-lipidA in the cytosol. heptosyltransferase III (LPS core synthesis), no gene assigned.
- ATP + heptosyl-phospho-heptosyl-heptosyl-kdo2-lipidA => ADP + H+ + phospho-heptosyl-phospho-heptosyl-heptosyl-kdo2-lipidA in the cytosol. LPS heptose kinase II (LPS core synthesis), no gene assigned.
- CMP-KDO + phospho-heptosyl-phospho-heptosyl-heptosyl-kdo2-lipidA => CMP + H+ + kdo-phospho-heptosyl-phospho-heptosyl-heptosyl-kdo2-lipidA in the cytosol. 3-deoxy-D-manno-octulosonic acid transferase III (LPS core biosynthesis), no gene assigned.
- 4 H+ + dTDP-rhamnose + kdo-phospho-heptosyl-phospho-heptosyl-heptosyl-kdo2-lipidA => dTDP + inner core oligosaccharide lipid A in the cytosol. rhamnosyltransferase I (LPS core biosynthesis), no gene assigned.
- UDP-glucose + inner core oligosaccharide lipid A => UDP + 4 H+ + glucosyl-inner core oligosaccharide lipid A in the cytosol. glucosyltransferase I (LPS core synthesis), no gene assigned.
- UDP-glucose + glucosyl-inner core oligosaccharide lipid A => UDP + galactosyl-glucosyl-inner core oligosaccharide lipid A in the cytosol. galactosyltransferase I (LPS core synthesis), no gene assigned.
- UDP-glucose + galactosyl-glucosyl-inner core oligosaccharide lipid A => UDP + glucosyl-galactosyl-glucosyl-inner core oligosaccharide lipid A in the cytosol. glucosyltransferase II (LPS core synthesis), no gene assigned.
- UDP-glucose + glucosyl-galactosyl-glucosyl-inner core oligosaccharide lipid A => UDP + glucosyl-glucosyl-galactosyl-glucosyl-inner core oligosaccharide lipid A in the cytosol. glucosyltransferase III (LPS core synthesis), no gene assigned.
- ADP-L-glycero-D-manno-heptose + glucosyl-glucosyl-galactosyl-glucosyl-inner core oligosaccharide lipid A => ADP + core oligosaccharide lipid A in the cytosol. heptosyltransferase IV (LPS core synthesis), no gene assigned.